AGORA2 Salmonella enterica subsp enterica serovar Agona str 20 H 06: NAD metabolism
Organism: Salmonella enterica subsp enterica serovar Agona str 20 H 06
20 reactions and 30 genes.

1. L-aspartate oxidase, EC 1.4.3.16
   L-aspartate + H2O + O2 -> Hydrogen peroxide + Ammonium + Oxaloacetate  (cytosol)
   Genes: SA20_RS24850 or WP_000989185.1

2. L-aspartate oxidase, EC 1.4.3.16
   L-aspartate + Fumarate -> H+ + Iminoaspartate + Succinate  (cytosol)

3. quinolinate synthase, EC 4.1.99.-
   Dihydroxyacetone phosphate + Iminoaspartate -> 2 H2O + phosphate + quinolinate(2-)  (cytosol)
   Genes: 1265614.3.4198.peg

4. Nicotinate-Nucleotide Diphosphorylase (Carboxylating), EC 2.4.2.19
   2 H+ + 5-Phospho-alpha-D-ribose 1-diphosphate + quinolinate(2-) -> CO2 + Nicotinate D-ribonucleotide + Diphosphate  (cytosol)
   Genes: 1265614.3.889.peg

5. Nicotinate-Nucleotide Adenylyltransferase, EC 2.7.7.1, 2.7.7.18
   ATP + H+ + Nicotinate D-ribonucleotide -> Deamino-NAD+ + Diphosphate  (cytosol)
   Genes: 1265614.3.457_4.peg

6. NAD synthase (nh3), EC 6.3.1.5, 6.3.5.1
   ATP + Deamino-NAD+ + Ammonium -> AMP + H+ + NAD+ + Diphosphate  (cytosol)
   Genes: 1265614.3.1095.peg

7. NAD Synthase (Glutamine-Hydrolysing), EC 6.3.5.1
   ATP + Deamino-NAD+ + L-glutamine + H2O -> AMP + L-glutamate + H+ + NAD+ + Diphosphate  (cytosol)
   Genes: WP_000970051.1

8. Nicotinate-nucleotide dimethylbenzimidazole phosphoribosyltransferase, EC 2.4.2.21
   5,6-Dimethylbenzimidazole + Nicotinate D-ribonucleotide -> N1-(5-Phospho-alpha-D-ribosyl)-5,6-dimethylbenzimidazole + H+ + Nicotinate  (cytosol)
   Genes: SA20_RS21820 or WP_001193986.1

9. NAPRTase, EC 2.4.2.11
   H+ + Nicotinate + 5-Phospho-alpha-D-ribose 1-diphosphate -> Nicotinate D-ribonucleotide + Diphosphate  (cytosol)
   Genes: SA20_RS21205 or WP_000191407.1

10. Nicotinate D-Ribonucleotide Phosphohydrolase, EC 3.1.3.-, 3.1.3.5
   H2O + Nicotinate D-ribonucleotide -> Nicotinate D-ribonucleoside + phosphate  (cytosol)
   Genes: SA20_RS20180 or SA20_RS27815 or SA20_RS23095

11. nucleotide phosphatase, EC 2.4.2.1
   H+ + Nicotinate + alpha-D-Ribose 1-phosphate <-> Nicotinate D-ribonucleoside + phosphate  (cytosol)
   Genes: SA20_RS27510 or (WP_000224864.1 or WP_001119748.1)

12. L-aspartate oxidase, EC 1.4.3.16
   L-aspartate + O2 -> Hydrogen peroxide + H+ + Iminoaspartate  (cytosol)
   Genes: 1265614.3.3918.peg

13. NAD Kinase, EC 2.7.1.23
   ATP + NAD+ -> ADP + H+ + NADP+  (cytosol)
   Genes: SA20_RS08275

14. NAD kinase (dTTP), EC 2.7.1.23
   dTTP + NAD+ -> dTDP + H+ + NADP+  (cytosol)
   Genes: SA20_RS08275

15. NADP phosphatase, EC 3.1.3.-, 3.1.3.1, 3.1.3.2
   H2O + NADP+ -> NAD+ + phosphate  (cytosol)
   Genes: WP_000830109.1

16. nicotinamide-nucleotide adenylyltransferase, EC 2.7.7.1, 2.7.7.18
   ATP + H+ + NMN -> NAD+ + Diphosphate  (cytosol)
   Genes: SA20_RS27555 or SA20_RS09510

17. NMN phosphatase, EC 3.1.3.2
   ADP + H+ + NMN -> ATP + N-Ribosylnicotinamide  (cytosol)
   Genes: SA20_RS27555 or SA20_RS27870

18. Purine-Nucleoside Phosphorylase, EC 2.4.2.-, 2.4.2.1
   phosphate + N-Ribosylnicotinamide <-> H+ + Nicotinamide + alpha-D-Ribose 1-phosphate  (cytosol)
   Genes: SA20_RS27510 or SA20_RS25480 or (WP_000224864.1 or WP_001119748.1)

19. nicotinamidase, EC 3.5.1.19
   H2O + Nicotinamide -> Nicotinate + Ammonium  (cytosol)
   Genes: SA20_RS12435

20. NAD(P) transhydrogenase (B-specific), EC 1.6.1.1
   NAD+ + NADPH <-> NADH + NADP+  (cytosol)
   Genes: (WP_001120791.1 or SA20_RS23165) or SA20_RS11560 or (SA20_RS11555 or WP_000014056.1)

Genes: SA20_RS24850, WP_000989185.1, 1265614.3.3918.peg, SA20_RS08275, WP_000830109.1, 1265614.3.1095.peg, WP_000970051.1, SA20_RS21205, WP_000191407.1, SA20_RS27555, SA20_RS09510, SA20_RS27870, SA20_RS12435, 1265614.3.457_4.peg, SA20_RS21820, WP_001193986.1, 1265614.3.889.peg, SA20_RS27510, WP_000224864.1, WP_001119748.1, SA20_RS20180, SA20_RS27815, SA20_RS23095, SA20_RS25480, 1265614.3.4198.peg, WP_001120791.1, SA20_RS23165, SA20_RS11560, SA20_RS11555, WP_000014056.1